# Tryptophan metabolism - Peribacillus sp. JNUCC41
KEGG pathway perj00380
Organism: Peribacillus sp. JNUCC41 (Prokaryotes > Bacteria > Bacilli > Peribacillus)
The steps and any description are KEGG's general ones. This genome's genes are matched to them by orthology.
Only part of this genome's gene assignments is listed here.
Class: Metabolism > Amino acid metabolism

[Reactions]
  L-Tryptophan => L-Formylkynurenine. L-Tryptophan + Oxygen <=> L-Formylkynurenine (R00678, EC 1.13.11.11). Catalysed by tryptophan 2,3-dioxygenase: kynA (JNUCC41_02750), kynA (JNUCC41_15500).
  L-Formylkynurenine => L-Kynurenine. L-Formylkynurenine + H2O <=> Formate + L-Kynurenine (R01959, EC 3.5.1.9). Catalysed by arylformamidase: kynB (JNUCC41_02755).
  3-Hydroxy-L-kynurenine => 3-Hydroxyanthranilate. 3-Hydroxy-L-kynurenine + H2O <=> 3-Hydroxyanthranilate + L-Alanine (R02668, EC 3.7.1.3). Catalysed by kynureninase: kynU (JNUCC41_02740).
  Anthranilate => 3-Hydroxyanthranilate. Anthranilate + FADH2 + Oxygen <=> 3-Hydroxyanthranilate + FAD + H2O (R09517, EC 1.14.14.8). Catalysed by anthranilate 3-monooxygenase (FAD) / 4-hydroxyphenylacetate 3-monooxygenase: JNUCC41_20285; FAD reductase [NAD(P)H]: JNUCC41_11650.
  3-Hydroxyanthranilate => Cinnavalininate. 2 3-Hydroxyanthranilate + 4 Oxygen <=> Cinnavalininate + 2 Superoxide + 2 Hydrogen peroxide + 2 H+ (R02670, EC 1.11.1.6). Catalysed by catalase: JNUCC41_06490, JNUCC41_07520, JNUCC41_08760, JNUCC41_14355.
  Indole-3-acetaldehyde => Indole-3-acetate. Indole-3-acetaldehyde + NAD+ + H2O <=> Indole-3-acetate + NADH + H+ (R02678, EC 1.2.1.3). Catalysed by aldehyde dehydrogenase (NAD+): JNUCC41_13525, JNUCC41_14060, JNUCC41_15595, JNUCC41_22885.
  L-Tryptophan => Indolepyruvate. L-Tryptophan + H2O + Oxygen <=> Indolepyruvate + Ammonia + Hydrogen peroxide (R00677, EC 1.4.3.2). Catalysed by L-amino-acid oxidase: JNUCC41_20835.
  L-Formylkynurenine => Formylanthranilate. L-Formylkynurenine + H2O <=> Formylanthranilate + L-Alanine (R03936, EC 3.7.1.3). Catalysed by kynureninase: kynU.
  Formylanthranilate => Anthranilate. Formylanthranilate + H2O <=> Formate + Anthranilate (R00988, EC 3.5.1.9). Catalysed by arylformamidase: kynB.
  L-Kynurenine => Anthranilate. L-Kynurenine + H2O <=> Anthranilate + L-Alanine (R00987, EC 3.7.1.3). Catalysed by kynureninase: kynU.
  2-Oxoadipate => Glutaryl-CoA. 2-Oxoadipate + CoA + NAD+ <=> Glutaryl-CoA + CO2 + NADH + H+ (R01933, EC 1.2.1.-). Catalysed by dihydrolipoyl dehydrogenase: lpdA (JNUCC41_14325), lpdA (JNUCC41_16185), lpdA (JNUCC41_21710), lpdA (JNUCC41_21780), lpdA (JNUCC41_25680); 2-oxoglutarate dehydrogenase E2 component (dihydrolipoamide succinyltransferase): odhB (JNUCC41_23685).
  Crotonoyl-CoA => (S)-3-Hydroxybutanoyl-CoA. (S)-3-Hydroxybutanoyl-CoA <=> Crotonoyl-CoA + H2O (R03026, EC 4.2.1.17). Catalysed by enoyl-CoA hydratase: JNUCC41_14050.
  Acetoacetyl-CoA => Acetyl-CoA. 2 Acetyl-CoA <=> CoA + Acetoacetyl-CoA (R00238, EC 2.3.1.9). Catalysed by acetyl-CoA C-acetyltransferase: JNUCC41_02395, JNUCC41_03060, JNUCC41_08225, JNUCC41_19210, JNUCC41_19220.
  5-Hydroxy-N-formylkynurenine => 5-Hydroxykynurenine. 5-Hydroxy-N-formylkynurenine + H2O <=> 5-Hydroxykynurenine + Formate (R04911, EC 3.5.1.9). Catalysed by arylformamidase: kynB.
  5-Hydroxyindoleacetaldehyde => 5-Hydroxyindoleacetate. 5-Hydroxyindoleacetaldehyde + NAD+ + H2O <=> 5-Hydroxyindoleacetate + H+ + NADH (R04903, EC 1.2.1.3). Catalysed by aldehyde dehydrogenase (NAD+): JNUCC41_13525, JNUCC41_14060, JNUCC41_15595, JNUCC41_22885.
  Melatonin => 6-Hydroxymelatonin. Melatonin + [Reduced NADPH---hemoprotein reductase] + Oxygen <=> 6-Hydroxymelatonin + [Oxidized NADPH---hemoprotein reductase] + H2O (R03629, EC 1.14.14.1). Catalysed by cytochrome P450 / NADPH-cytochrome P450 reductase: JNUCC41_03755.
